NAD metabolism in Streptococcus agalactiae GB00999
Subsystem of AGORA2 Streptococcus agalactiae GB00999, a genome-scale metabolic model of Streptococcus agalactiae GB00999, version 2.01. It holds 14 reactions and 17 genes.

- ATP + NAD+ => ADP + H+ + NADP+ in the cytosol. NAD Kinase (EC 2.7.1.23), encoded by SAG0378_RS0102820. Rhea 18632; KEGG R00104; MetaNetX MNXR101882.
- dTTP + NAD+ => dTDP + H+ + NADP+ in the cytosol. NAD kinase (dTTP) (EC 2.7.1.23), encoded by SAG0378_RS0102820. MetaNetX MNXR94325.
- ATP + H+ + NMN => NAD+ + Diphosphate in the cytosol. nicotinamide-nucleotide adenylyltransferase (EC 2.7.7.1, 2.7.7.18), encoded by SAG0378_RS0107385. Rhea 21363; KEGG R00137; MetaNetX MNXR95841.
- ADP + H+ + NMN => ATP + N-Ribosylnicotinamide in the cytosol. NMN phosphatase (EC 3.1.3.2), encoded by SAG0378_RS0109960. MetaNetX MNXR4644.
- phosphate + N-Ribosylnicotinamide <=> H+ + Nicotinamide + alpha-D-Ribose 1-phosphate in the cytosol. Purine-Nucleoside Phosphorylase (EC 2.4.2.-, 2.4.2.1), encoded by (SAG0378_RS0102375 or SAG0378_RS0102365) or SAG0378_RS0102365 or (WP_000173387.1 or deoD [WP_000022113.1] or WP_001866071.1). KEGG R02294; MetaNetX MNXR103048.
- H2O + Nicotinamide => Nicotinate + Ammonium in the cytosol. nicotinamidase (EC 3.5.1.19), encoded by SAG0378_RS0107445. MetaNetX MNXR83458.
- H+ + Nicotinate + 5-Phospho-alpha-D-ribose 1-diphosphate => Nicotinate D-ribonucleotide + Diphosphate in the cytosol. NAPRTase (EC 2.4.2.11), encoded by QOR44_RS01680 [WP_000276183.1] or SAG0378_RS0108900. MetaNetX MNXR101910.
- ATP + H+ + Nicotinate D-ribonucleotide => Deamino-NAD+ + Diphosphate in the cytosol. Nicotinate-Nucleotide Adenylyltransferase (EC 2.7.7.1, 2.7.7.18), encoded by 1154969.3.1451_4.peg. Rhea 22863; KEGG R03005; MetaNetX MNXR101978.
- ATP + Deamino-NAD+ + Ammonium => AMP + H+ + NAD+ + Diphosphate in the cytosol. NAD synthase (nh3) (EC 6.3.1.5, 6.3.5.1), encoded by 1154969.3.1748.peg. Rhea 21191; KEGG R00189; MetaNetX MNXR101897.
- ATP + Deamino-NAD+ + L-glutamine + H2O => AMP + L-glutamate + H+ + NAD+ + Diphosphate in the cytosol. NAD Synthase (Glutamine-Hydrolysing) (EC 6.3.5.1), encoded by WP_001042250.1. Rhea 24387; KEGG R00257; MetaNetX MNXR97678.
- 5,6-Dimethylbenzimidazole + Nicotinate D-ribonucleotide => N1-(5-Phospho-alpha-D-ribosyl)-5,6-dimethylbenzimidazole + H+ + Nicotinate in the cytosol. Nicotinate-nucleotide dimethylbenzimidazole phosphoribosyltransferase (EC 2.4.2.21), no gene assigned. MetaNetX MNXR3837.
- H+ + Nicotinate + alpha-D-Ribose 1-phosphate <=> Nicotinate D-ribonucleoside + phosphate in the cytosol. nucleotide phosphatase (EC 2.4.2.1), encoded by (SAG0378_RS0102365 or SAG0378_RS0102375) or (WP_001866071.1 or WP_000173387.1 or deoD [WP_000022113.1]). MetaNetX MNXR3856.
- H2O + Nicotinate D-ribonucleotide => Nicotinate D-ribonucleoside + phosphate in the cytosol. Nicotinate D-Ribonucleotide Phosphohydrolase (EC 3.1.3.-, 3.1.3.5), encoded by SAG0378_RS0105620. Rhea 30938; KEGG R03346; MetaNetX MNXR102027.
- Hydrogen peroxide + H+ + NADH => 2 H2O + NAD+ in the cytosol. NADH peroxidase, encoded by (SAG0378_RS0109270 or SAG0378_RS0108805) or (SAG0378_RS0108805 or SAG0378_RS0109270).